Methionine Metabolism in an organism or community that the file does not name
Subsystem of ModelinRefCondition_mgdg184_6_9_12_15_c (bgoli/cbmpy-dev), a genome-scale metabolic model of an organism or community that the file does not name. It holds 5 reactions.
The model file names no subsystems; reactions are grouped by the subsystem or pathway that their identifiers have in BiGG, VMH, KEGG or MetaCyc, so a group may be only a fragment of its pathway.

reaction | equation | compartment | EC | gene rule | PMID
homoserine O-trans-acetylase | Acetyl-CoA + L-Homoserine -> CoA + O Acetyl L homoserine | cytosol | 2.3.1.31 | - | -
adenosylhomocysteinase | H2O + S-Adenosyl-L-homocysteine -> Adenosine + L-Homocysteine | cytosol | 3.3.1.1 | - | -
methionine synthase irreversible | L-Homocysteine + 5-Methyltetrahydrofolate -> H+ + 5,6,7,8-Tetrahydrofolate + L-Methionine | cytosol | 2.1.1.13 | - | -
methionine adenosyltransferase | ATP + H2O + L-Methionine -> Diphosphate + Phosphate + S-Adenosyl-L-methionine | cytosol | 2.5.1.6 | - | -
cystathionine b-lyase | H2O + L-Cystathionine -> Pyruvate + L-Homocysteine + Ammonium | cytosol | 4.4.1.8 | - | -